Peptidoglycan biosynthesis in Lactobacillus acidophilus NCFM
Subsystem of Lactobacillus_acidophilus_NCFM_SEED_model (Waschina/gapseqEval), a genome-scale metabolic model of Lactobacillus acidophilus NCFM. It holds 7 reactions and 4 genes.
The model file names no subsystems; reactions are grouped by the subsystem or pathway that their identifiers have in BiGG, VMH, KEGG or MetaCyc, so a group may be only a fragment of its pathway.

- ATP + L-Lysine + UDP-N-acetylmuramoyl-L-alanyl-D-glutamate <-> ADP + Phosphate + H+ + UDP-N-acetylmuramoyl-L-alanyl-D-glutamyl-L-lysine in the cytosol_0. UDP N acetylmuramoyl L alanyl D glutamate L lysine gamma ligase ADP forming (EC 6.3.2.7), encoded by fig|272621.13.peg.1429.
- H2O + Bactoprenyl diphosphate -> 2 H+ + Undecaprenylphosphate + Phosphate in the cytosol_0. Undecaprenyl-diphosphate phosphohydrolase (EC 3.6.1.27), encoded by unknown gene.
- Undecaprenylphosphate + UDPMurAc(oyl-L-Ala-D-gamma-Glu-L-Lys-D-Ala-D-Ala) <-> UMP + MurAc(oyl-L-Ala-D-gamma-Glu-L-Lys-D-Ala-D-Ala)-diphospho- undecaprenol in the cytosol_0. UDPMurAcoyl L Ala D gamma Glu L Lys D Ala D Ala undecaprenyl phosphate phospho N acetylmuramoyl pentapeptide transferase (EC 2.7.8.13), encoded by fig|272621.13.peg.769.
- Undecaprenylphosphate + UDP-N-acetylmuramoyl-L-alanyl-D-glutamyl-6-carboxy-L-lysyl-D-alanyl- D-alanine <-> UMP + Undecaprenyl-diphospho-N-acetylmuramoyl-L-alanyl-D-glutamyl-meso-2-6-diaminopimeloyl-D-alanyl-D-alanine in the cytosol_0. UDP N acetylmuramoyl L alanyl gamma D glutamyl meso 2 6 diaminopimeloyl D alanyl D alanine undecaprenyl phosphate phospho N acetylmuramoyl pentapeptide transferase (EC 2.7.8.13), encoded by fig|272621.13.peg.769.
- UDP-N-acetylglucosamine + Undecaprenyl-diphospho-N-acetylmuramoyl-L-alanyl-D-glutamyl-meso-2-6-diaminopimeloyl-D-alanyl-D-alanine <-> UDP + Undecaprenyl-diphospho-N-acetylmuramoyl--N-acetylglucosamine-L-ala-D-glu-meso-2-6-diaminopimeloyl-D-ala-D-ala in the cytosol_0. UDP N acetyl D glucosamine undecaprenyl diphospho N acetylmuramoyl L alanyl gamma D glutamyl meso 2 6 diaminopimeloyl D alanyl D alanine 4 beta N acetylglucosaminlytransferase (EC 2.4.1.227), encoded by fig|272621.13.peg.771.
- UDP-N-acetylglucosamine + MurAc(oyl-L-Ala-D-gamma-Glu-L-Lys-D-Ala-D-Ala)-diphospho- undecaprenol <-> UDP + Undecaprenyl-diphospho-N-acetylmuramoyl-(N-acetylglucosamine)-L-alanyl-gamma-D-glutamyl-L-lysyl-D-alanyl-D-alanine in the cytosol_0. UDP N acetyl D glucosamine N acetyl alpha D muramyloyl L Ala gamma D Glu L Lys D Ala D Ala diphosphoundecaprenol 4 beta N acetylglucosaminlytransferase (EC 2.4.1.227), encoded by fig|272621.13.peg.771.
- ATP + NH3 + Undecaprenyl-diphospho-N-acetylmuramoyl-(N-acetylglucosamine)-L-alanyl-gamma-D-glutamyl-L-lysyl-D-alanyl-D-alanine -> ADP + Phosphate + H+ + Undecaprenyl-diphospho-N-acetylmuramoyl-(N-acetylglucosamine)-L-alanyl-D-isoglutaminyl-L-lysyl-D-alanyl-D-alanine in the cytosol_0. Undecaprenyl diphospho N acetylmuramoyl N acetylglucosamine L alanyl gamma D glutamyl L lysyl D alanyl D alanine ammonia ligase ADP forming (EC 6.3.5.-), encoded by fig|272621.13.peg.1423.